A KEGG organism pathway
Organism: Piscinibacter gummiphilus (Prokaryotes > Bacteria > Betaproteobacteria > Piscinibacter)
Projected from a reference pathway through KEGG orthologs, so not all of it need apply to this organism.

Reaction sequence 1
1) Sulfate => Adenylyl sulfate. ATP + Sulfate <=> Diphosphate + Adenylyl sulfate (R00529, EC 2.7.7.4). Catalysed by sulfate adenylyltransferase subunit 1: A4W93_10935; sulfate adenylyltransferase subunit 2: A4W93_10940.
2) Adenylyl sulfate => 3'-Phosphoadenylyl sulfate. ATP + Adenylyl sulfate <=> ADP + 3'-Phosphoadenylyl sulfate (R00509, EC 2.7.1.25). Catalysed by adenylylsulfate kinase: A4W93_07945, A4W93_08495.
3) 3'-Phosphoadenylyl sulfate => Sulfite. Thioredoxin + 3'-Phosphoadenylyl sulfate <=> Thioredoxin disulfide + Sulfite + Adenosine 3',5'-bisphosphate (R02021, EC 1.8.4.8). Catalysed by phosphoadenosine phosphosulfate reductase: A4W93_10945.
4) Sulfite => Hydrogen sulfide. Hydrogen sulfide + 3 NADP+ + 3 H2O <=> Sulfite + 3 NADPH + 3 H+ (R00858, EC 1.8.1.2). Catalysed by sulfite reductase (NADPH) flavoprotein alpha-component: A4W93_01300; sulfite reductase (NADPH) hemoprotein beta-component: A4W93_10955.

This pathway is Sulfur cycle - Piscinibacter gummiphilus.
KEGG pathway rgu01320
Class: Pathway map

Modules complete in this genome
Cysteine biosynthesis, serine => cysteine (M00021)
Assimilatory sulfate reduction, sulfate => H2S (M00176)
